One subsystem of 1095685.4 (emmamglass/PATHGENN), a genome-scale metabolic model of Neisseria meningitidis M7124: 8 reactions and 10 genes.
The model file names no subsystems; reactions are grouped by the subsystem or pathway that their identifiers have in BiGG, VMH, KEGG or MetaCyc, so a group may be only a fragment of its pathway.
The model names genes by KEGG entries, such as nmc:NMC1538. These are probably homologs, not this organism's own genes.

reaction | equation | compartment | EC | gene rule | PMID
Hydroxymethylpyrimidine Kinase (Phosphorylating) | Toxopyrimidine + ATP ⇌ ADP + H+ + 4-Amino-5-phosphomethyl-2-methylpyrimidine | cytosol | 2.7.1.49 | nmc:NMC1538 | -
Hydroxymethylpyrimidine Phosphokinase | 4-Amino-5-phosphomethyl-2-methylpyrimidine + ATP ⇌ 4-Amino-2-methyl-5-diphosphomethylpyrimidine + ADP | cytosol | 2.7.4.7 | nmc:NMC1538 | -
Tmp-Ppase | 4-Methyl-5--2-phosphoethyl-thiazole + H+ + 4-Amino-2-methyl-5-diphosphomethylpyrimidine ⇌ PPi + Thiamine phosphate | cytosol | 2.5.1.3 | nmd:NMBG2136_1970 | -
Rxnqt-4191.D | Thiamine phosphate + H2O → Thiamin + Phosphate + H+ | cytosol | 3.1.3.-, 3.1.3.100, 3.1.3.2 | llm:llmg_1854 or arp:NIES39_C04870 or psuu:Psuf_007680 or nmc:NMC0257 | -
Thiamin Diphosphate Phosphohydrolase | H2O + TPP ⇌ Phosphate + H+ + Thiamine phosphate | cytosol | 3.6.1.15 | arp:NIES39_C04870 or psuu:Psuf_007680 or nmc:NMC0257 | -
ATP:thiamin-phosphate phosphotransferase | ATP + Thiamine phosphate → ADP + TPP | cytosol | 2.7.4.16 | nmd:NMBG2136_1718 or dvn:HQ394_00345 | -
glycine oxidase | Glycine → Iminoglycine + 2 H+ | cytosol | 1.4.3.19 | nmp:NMBB_2377 | -
1-Deoxy-D-Xylulose-5-Phosphate Synthase | Pyruvate + H+ + Glyceraldehyde3-phosphate → CO2 + 1-deoxy-D-xylulose5-phosphate | cytosol | 2.2.1.7 | nmc:NMC0352 | -

Subsystem: Thiamine metabolism